# Biosynthesis of amino acids - Microbulbifer thermotolerans
KEGG pathway mthd01230
Organism: Microbulbifer thermotolerans (Prokaryotes > Bacteria > other Gammaproteobacteria > Microbulbifer)
Genes are placed on KEGG's reference pathway by orthology. The organism may not use every step.
Class: Pathway map

Valine/isoleucine biosynthesis, pyruvate => valine / 2-oxobutanoate => isoleucine (module M00019, complete in this genome):
Step 1: Pyruvate => (S)-2-Acetolactate. (S)-2-Acetolactate + CO2 <=> 2 Pyruvate (R00226, EC 2.2.1.6). Catalysed by acetolactate synthase I/II/III large subunit: A3224_02820, A3224_05960; acetolactate synthase I/III small subunit: ilvH (A3224_02825).
Step 2: (S)-2-Acetolactate <=> 3-Hydroxy-3-methyl-2-oxobutanoic acid (R05071, EC 1.1.1.86). Catalysed by ketol-acid reductoisomerase: A3224_02830.
Step 3: 3-Hydroxy-3-methyl-2-oxobutanoic acid => (R)-2,3-Dihydroxy-3-methylbutanoate. (R)-2,3-Dihydroxy-3-methylbutanoate + NADP+ <=> 3-Hydroxy-3-methyl-2-oxobutanoic acid + NADPH + H+ (R04440, EC 1.1.1.86). Catalysed by ketol-acid reductoisomerase: A3224_02830.
  Alternative to steps 2-3: (S)-2-Acetolactate => (R)-2,3-Dihydroxy-3-methylbutanoate. (R)-2,3-Dihydroxy-3-methylbutanoate + NADP+ <=> (S)-2-Acetolactate + NADPH + H+ (R04439, EC 1.1.1.86). Catalysed by ketol-acid reductoisomerase: A3224_02830.
Step 4: (R)-2,3-Dihydroxy-3-methylbutanoate => 3-Methyl-2-oxobutanoic acid. (R)-2,3-Dihydroxy-3-methylbutanoate <=> 3-Methyl-2-oxobutanoic acid + H2O (R04441, EC 4.2.1.9). Catalysed by dihydroxy-acid dehydratase: A3224_13985.
Step 5: 3-Methyl-2-oxobutanoic acid <=> L-Valine. L-Valine + 2-Oxoglutarate <=> 3-Methyl-2-oxobutanoic acid + L-Glutamate (R01214, EC 2.6.1.42). Catalysed by branched-chain amino acid aminotransferase: A3224_03070, A3224_13935.
Step 6: New starting compound: 2-Oxobutanoate => (S)-2-Aceto-2-hydroxybutanoate. Pyruvate + 2-Oxobutanoate <=> (S)-2-Aceto-2-hydroxybutanoate + CO2 (R08648, EC 2.2.1.6). Catalysed by acetolactate synthase I/II/III large subunit: A3224_02820, A3224_05960; acetolactate synthase I/III small subunit: ilvH.
Step 7: (S)-2-Aceto-2-hydroxybutanoate <=> (R)-3-Hydroxy-3-methyl-2-oxopentanoate (R05069, EC 1.1.1.86). Catalysed by ketol-acid reductoisomerase: A3224_02830.
Step 8: (R)-3-Hydroxy-3-methyl-2-oxopentanoate => (R)-2,3-Dihydroxy-3-methylpentanoate. (R)-2,3-Dihydroxy-3-methylpentanoate + NADP+ <=> (R)-3-Hydroxy-3-methyl-2-oxopentanoate + NADPH + H+ (R05068, EC 1.1.1.86). Catalysed by ketol-acid reductoisomerase: A3224_02830.
Step 9: (R)-2,3-Dihydroxy-3-methylpentanoate => (S)-3-Methyl-2-oxopentanoic acid. (R)-2,3-Dihydroxy-3-methylpentanoate <=> (S)-3-Methyl-2-oxopentanoic acid + H2O (R05070, EC 4.2.1.9). Catalysed by dihydroxy-acid dehydratase: A3224_13985.
Step 10: (S)-3-Methyl-2-oxopentanoic acid <=> L-Isoleucine. L-Isoleucine + 2-Oxoglutarate <=> (S)-3-Methyl-2-oxopentanoic acid + L-Glutamate (R02199, EC 2.6.1.42). Catalysed by branched-chain amino acid aminotransferase: A3224_03070, A3224_13935.

Lysine biosynthesis, succinyl-DAP pathway, aspartate => lysine (module M00016, complete in this genome):
Step 1: L-Aspartate => 4-Phospho-L-aspartate. ATP + L-Aspartate <=> ADP + 4-Phospho-L-aspartate (R00480, EC 2.7.2.4). Catalysed by aspartate kinase: A3224_09995, A3224_12435.
Step 2: 4-Phospho-L-aspartate => L-Aspartate 4-semialdehyde. L-Aspartate 4-semialdehyde + Orthophosphate + NADP+ <=> 4-Phospho-L-aspartate + NADPH + H+ (R02291, EC 1.2.1.11). Catalysed by aspartate-semialdehyde dehydrogenase: A3224_05675, A3224_05680.
Step 3: L-Aspartate 4-semialdehyde => (2S,4S)-4-Hydroxy-2,3,4,5-tetrahydrodipicolinate. L-Aspartate 4-semialdehyde + Pyruvate <=> (2S,4S)-4-Hydroxy-2,3,4,5-tetrahydrodipicolinate + H2O (R10147, EC 4.3.3.7). Catalysed by 4-hydroxy-tetrahydrodipicolinate synthase: A3224_12230.
Step 4: (2S,4S)-4-Hydroxy-2,3,4,5-tetrahydrodipicolinate => 2,3,4,5-Tetrahydrodipicolinate. 2,3,4,5-Tetrahydrodipicolinate + NAD+ + H2O <=> (2S,4S)-4-Hydroxy-2,3,4,5-tetrahydrodipicolinate + NADH + H+ (R04198, EC 1.17.1.8). Catalysed by 4-hydroxy-tetrahydrodipicolinate reductase: A3224_03615. Alternatively: 2,3,4,5-Tetrahydrodipicolinate + NADP+ + H2O <=> (2S,4S)-4-Hydroxy-2,3,4,5-tetrahydrodipicolinate + NADPH + H+ (R04199, EC 1.17.1.8). Catalysed by 4-hydroxy-tetrahydrodipicolinate reductase: A3224_03615.
Step 5: 2,3,4,5-Tetrahydrodipicolinate => N-Succinyl-2-L-amino-6-oxoheptanedioate. Succinyl-CoA + 2,3,4,5-Tetrahydrodipicolinate + H2O <=> CoA + N-Succinyl-2-L-amino-6-oxoheptanedioate (R04365, EC 2.3.1.117). Catalysed by 2,3,4,5-tetrahydropyridine-2,6-dicarboxylate N-succinyltransferase: A3224_06100.
Step 6: N-Succinyl-2-L-amino-6-oxoheptanedioate => N-Succinyl-LL-2,6-diaminoheptanedioate. N-Succinyl-LL-2,6-diaminoheptanedioate + 2-Oxoglutarate <=> N-Succinyl-2-L-amino-6-oxoheptanedioate + L-Glutamate (R04475, EC 2.6.1.17). Catalysed by acetylornithine/N-succinyldiaminopimelate aminotransferase: A3224_05570; N-succinyldiaminopimelate aminotransferase: A3224_06115.
Step 7: N-Succinyl-LL-2,6-diaminoheptanedioate => LL-2,6-Diaminoheptanedioate. N-Succinyl-LL-2,6-diaminoheptanedioate + H2O <=> Succinate + LL-2,6-Diaminoheptanedioate (R02734, EC 3.5.1.18). Catalysed by succinyl-diaminopimelate desuccinylase: A3224_06095.
Step 8: LL-2,6-Diaminoheptanedioate <=> meso-2,6-Diaminoheptanedioate (R02735, EC 5.1.1.7). Catalysed by diaminopimelate epimerase: A3224_00850.
Step 9: meso-2,6-Diaminoheptanedioate => L-Lysine. meso-2,6-Diaminoheptanedioate <=> L-Lysine + CO2 (R00451, EC 4.1.1.20). Catalysed by diaminopimelate decarboxylase: A3224_00855.

Shikimate pathway, phosphoenolpyruvate + erythrose-4P => chorismate (module M00022, complete in this genome):
Step 1: Phosphoenolpyruvate + D-Erythrose 4-phosphate => 2-Dehydro-3-deoxy-D-arabino-heptonate 7-phosphate. Phosphoenolpyruvate + D-Erythrose 4-phosphate + H2O <=> 2-Dehydro-3-deoxy-D-arabino-heptonate 7-phosphate + Orthophosphate (R01826, EC 2.5.1.54). Catalysed by 3-deoxy-7-phosphoheptulonate synthase: A3224_07145, A3224_07630.
Step 2: 2-Dehydro-3-deoxy-D-arabino-heptonate 7-phosphate => 3-Dehydroquinate. 2-Dehydro-3-deoxy-D-arabino-heptonate 7-phosphate <=> 3-Dehydroquinate + Orthophosphate (R03083, EC 4.2.3.4). Catalysed by 3-dehydroquinate synthase: A3224_01080.
Step 3: 3-Dehydroquinate => 3-Dehydroshikimate. 3-Dehydroquinate <=> 3-Dehydroshikimate + H2O (R03084, EC 4.2.1.10). Catalysed by 3-dehydroquinate dehydratase II: A3224_02160.
Step 4: 3-Dehydroshikimate => Shikimate. Shikimate + NADP+ <=> 3-Dehydroshikimate + NADPH + H+ (R02413, EC 1.1.1.25). Catalysed by shikimate dehydrogenase: aroE (A3224_00155).
Step 5: Shikimate => Shikimate 3-phosphate. ATP + Shikimate <=> ADP + Shikimate 3-phosphate (R02412, EC 2.7.1.71). Catalysed by shikimate kinase: aroK (A3224_01075), A3224_06825.
Step 6: Shikimate 3-phosphate => 5-O-(1-Carboxyvinyl)-3-phosphoshikimate. Phosphoenolpyruvate + Shikimate 3-phosphate <=> Orthophosphate + 5-O-(1-Carboxyvinyl)-3-phosphoshikimate (R03460, EC 2.5.1.19). Catalysed by cyclohexadieny/prephenate dehydrogenase / 3-phosphoshikimate 1-carboxyvinyltransferase: A3224_06915.
Step 7: 5-O-(1-Carboxyvinyl)-3-phosphoshikimate => Chorismate. 5-O-(1-Carboxyvinyl)-3-phosphoshikimate <=> Chorismate + Orthophosphate (R01714, EC 4.2.3.5). Catalysed by chorismate synthase: A3224_05645.

Histidine biosynthesis, PRPP => histidine (module M00026, complete in this genome):
Step 1: 5-Phospho-alpha-D-ribose 1-diphosphate => 1-(5-Phospho-D-ribosyl)-ATP. 1-(5-Phospho-D-ribosyl)-ATP + Diphosphate <=> ATP + 5-Phospho-alpha-D-ribose 1-diphosphate (R01071, EC 2.4.2.17). Catalysed by ATP phosphoribosyltransferase: hisG (A3224_05065); ATP phosphoribosyltransferase regulatory subunit: hisZ (A3224_01175).
Step 2: 1-(5-Phospho-D-ribosyl)-ATP => Phosphoribosyl-AMP. 1-(5-Phospho-D-ribosyl)-ATP + H2O <=> Phosphoribosyl-AMP + Diphosphate (R04035, EC 3.6.1.31). Catalysed by phosphoribosyl-ATP pyrophosphohydrolase: A3224_15560.
Step 3: Phosphoribosyl-AMP => 5-(5-Phospho-D-ribosylaminoformimino)-1-(5-phosphoribosyl)-imidazole-4-carboxamide. Phosphoribosyl-AMP + H2O <=> 5-(5-Phospho-D-ribosylaminoformimino)-1-(5-phosphoribosyl)-imidazole-4-carboxamide (R04037, EC 3.5.4.19). Catalysed by phosphoribosyl-AMP cyclohydrolase: A3224_12565, hisI (A3224_15565).
Step 4: 5-(5-Phospho-D-ribosylaminoformimino)-1-(5-phosphoribosyl)-imidazole-4-carboxamide <=> N-(5'-Phospho-D-1'-ribulosylformimino)-5-amino-1-(5''-phospho-D-ribosyl)-4-imidazolecarboxamide (R04640, EC 5.3.1.16). Catalysed by phosphoribosylformimino-5-aminoimidazole carboxamide ribotide isomerase: A3224_14950.
Step 5: N-(5'-Phospho-D-1'-ribulosylformimino)-5-amino-1-(5''-phospho-D-ribosyl)-4-imidazolecarboxamide => D-erythro-1-(Imidazol-4-yl)glycerol 3-phosphate. N-(5'-Phospho-D-1'-ribulosylformimino)-5-amino-1-(5''-phospho-D-ribosyl)-4-imidazolecarboxamide + L-Glutamine <=> D-erythro-1-(Imidazol-4-yl)glycerol 3-phosphate + 1-(5'-Phosphoribosyl)-5-amino-4-imidazolecarboxamide + L-Glutamate (R04558, EC 4.3.2.10). Catalysed by imidazole glycerol-phosphate synthase subunit HisF: A3224_14945; imidazole glycerol-phosphate synthase subunit HisH: hisH (A3224_14955).
Step 6: D-erythro-1-(Imidazol-4-yl)glycerol 3-phosphate => 3-(Imidazol-4-yl)-2-oxopropyl phosphate. D-erythro-1-(Imidazol-4-yl)glycerol 3-phosphate <=> 3-(Imidazol-4-yl)-2-oxopropyl phosphate + H2O (R03457, EC 4.2.1.19). Catalysed by imidazoleglycerol-phosphate dehydratase: A3224_14960.
Step 7: 3-(Imidazol-4-yl)-2-oxopropyl phosphate => L-Histidinol phosphate. L-Histidinol phosphate + 2-Oxoglutarate <=> 3-(Imidazol-4-yl)-2-oxopropyl phosphate + L-Glutamate (R03243, EC 2.6.1.9). Catalysed by histidinol-phosphate aminotransferase: A3224_12495.
Step 8: L-Histidinol phosphate => L-Histidinol. Reaction R03013. No gene is listed for this step.
Step 9: L-Histidinol => L-Histidinal. L-Histidinol + NAD+ <=> L-Histidinal + NADH + H+ (R03012, EC 1.1.1.23). Catalysed by histidinol dehydrogenase: A3224_05070.
Step 10: L-Histidinal => L-Histidine. L-Histidinal + H2O + NAD+ <=> L-Histidine + NADH + H+ (R01163, EC 1.1.1.23). Catalysed by histidinol dehydrogenase: A3224_05070.

Tryptophan biosynthesis, chorismate => tryptophan (module M00023, complete in this genome):
Step 1: Chorismate => Anthranilate. Chorismate + Ammonia <=> Anthranilate + Pyruvate + H2O (R00985, EC 4.1.3.27). Catalysed by anthranilate synthase component I: A3224_02080; anthranilate synthase component II: A3224_02090. Alternatively: Chorismate + L-Glutamine <=> Anthranilate + Pyruvate + L-Glutamate (R00986, EC 4.1.3.27). Catalysed by anthranilate synthase component I: A3224_02080; anthranilate synthase component II: A3224_02090.
Step 2: Anthranilate => N-(5-Phospho-D-ribosyl)anthranilate. N-(5-Phospho-D-ribosyl)anthranilate + Diphosphate <=> Anthranilate + 5-Phospho-alpha-D-ribose 1-diphosphate (R01073, EC 2.4.2.18). Catalysed by anthranilate phosphoribosyltransferase: trpD (A3224_02095).
Step 3: N-(5-Phospho-D-ribosyl)anthranilate <=> 1-(2-Carboxyphenylamino)-1-deoxy-D-ribulose 5-phosphate (R03509, EC 5.3.1.24). Catalysed by phosphoribosylanthranilate isomerase: A3224_05695.
Step 4: 1-(2-Carboxyphenylamino)-1-deoxy-D-ribulose 5-phosphate => Indoleglycerol phosphate. 1-(2-Carboxyphenylamino)-1-deoxy-D-ribulose 5-phosphate <=> Indoleglycerol phosphate + CO2 + H2O (R03508, EC 4.1.1.48). Catalysed by indole-3-glycerol phosphate synthase: trpC (A3224_02100).
Step 5: Indoleglycerol phosphate => L-Tryptophan. L-Serine + Indoleglycerol phosphate <=> L-Tryptophan + D-Glyceraldehyde 3-phosphate + H2O (R02722, EC 4.2.1.20). Catalysed by tryptophan synthase alpha chain: A3224_05705; tryptophan synthase beta chain: A3224_05700.

Ornithine biosynthesis, glutamate => ornithine (module M00028, complete in this genome):
Step 1: L-Glutamate => N-Acetyl-L-glutamate. Acetyl-CoA + L-Glutamate <=> CoA + N-Acetyl-L-glutamate (R00259, EC 2.3.1.1). Catalysed by glutamate N-acetyltransferase / amino-acid N-acetyltransferase: argJ (A3224_05270); amino-acid N-acetyltransferase: A3224_13980.
Step 2: N-Acetyl-L-glutamate => N-Acetyl-L-glutamate 5-phosphate. ATP + N-Acetyl-L-glutamate <=> ADP + N-Acetyl-L-glutamate 5-phosphate (R02649, EC 2.7.2.8). Catalysed by acetylglutamate kinase: A3224_15840.
Step 3: N-Acetyl-L-glutamate 5-phosphate => N-Acetyl-L-glutamate 5-semialdehyde. N-Acetyl-L-glutamate 5-semialdehyde + Orthophosphate + NADP+ <=> N-Acetyl-L-glutamate 5-phosphate + NADPH + H+ (R03443, EC 1.2.1.38). Catalysed by N-acetyl-gamma-glutamyl-phosphate reductase: A3224_02245.
Step 4: N-Acetyl-L-glutamate 5-semialdehyde => N-Acetylornithine. N-Acetylornithine + 2-Oxoglutarate <=> N-Acetyl-L-glutamate 5-semialdehyde + L-Glutamate (R02283, EC 2.6.1.11). Catalysed by acetylornithine/N-succinyldiaminopimelate aminotransferase: A3224_05570.
Step 5: N-Acetylornithine => L-Ornithine. N-Acetylornithine + H2O <=> Acetate + L-Ornithine (R00669, EC 3.5.1.16). Catalysed by acetylornithine deacetylase: A3224_13975. Alternatively: N-Acetylornithine + L-Glutamate <=> L-Ornithine + N-Acetyl-L-glutamate (R02282, EC 2.3.1.35). Catalysed by glutamate N-acetyltransferase / amino-acid N-acetyltransferase: argJ.

Glycolysis, core module involving three-carbon compounds (module M00002, complete in this genome):
Step 1: Glycerone phosphate <=> D-Glyceraldehyde 3-phosphate. D-Glyceraldehyde 3-phosphate <=> Glycerone phosphate (R01015, EC 5.3.1.1). Catalysed by triosephosphate isomerase (TIM): A3224_03815.
Step 2: D-Glyceraldehyde 3-phosphate <=> 3-Phospho-D-glyceroyl phosphate. D-Glyceraldehyde 3-phosphate + Orthophosphate + NAD+ <=> 3-Phospho-D-glyceroyl phosphate + NADH + H+ (R01061, EC 1.2.1.12). Catalysed by glyceraldehyde 3-phosphate dehydrogenase (phosphorylating): gapA (A3224_04800), A3224_08205, A3224_08605.
Step 3: 3-Phospho-D-glyceroyl phosphate <=> 3-Phospho-D-glycerate. ATP + 3-Phospho-D-glycerate <=> ADP + 3-Phospho-D-glyceroyl phosphate (R01512, EC 2.7.2.3). Catalysed by phosphoglycerate kinase: A3224_14445.
Step 4: 3-Phospho-D-glycerate <=> 2-Phospho-D-glycerate. 2-Phospho-D-glycerate <=> 3-Phospho-D-glycerate (R01518, EC 5.4.2.12). Catalysed by 2,3-bisphosphoglycerate-independent phosphoglycerate mutase: A3224_14920.
Step 5: 2-Phospho-D-glycerate <=> Phosphoenolpyruvate. 2-Phospho-D-glycerate <=> Phosphoenolpyruvate + H2O (R00658, EC 4.2.1.11). Catalysed by enolase 1/2/3: eno (A3224_10550).
Step 6: Phosphoenolpyruvate => Pyruvate. ATP + Pyruvate <=> ADP + Phosphoenolpyruvate (R00200, EC 2.7.1.40). Catalysed by pyruvate kinase: A3224_04805.

Pentose phosphate pathway, non-oxidative phase, fructose-6P => ribose-5P (module M00007, complete in this genome):
Step 1: D-Fructose 6-phosphate + D-Glyceraldehyde 3-phosphate <=> D-Erythrose 4-phosphate + D-Xylulose 5-phosphate (R01067, EC 2.2.1.1). Catalysed by transketolase: A3224_14510.
Step 2: D-Erythrose 4-phosphate + D-Fructose 6-phosphate <=> Sedoheptulose 7-phosphate + D-Glyceraldehyde 3-phosphate. Sedoheptulose 7-phosphate + D-Glyceraldehyde 3-phosphate <=> D-Erythrose 4-phosphate + D-Fructose 6-phosphate (R08575, EC 2.2.1.2). Catalysed by transaldolase: A3224_12060.
Step 3: Sedoheptulose 7-phosphate + D-Glyceraldehyde 3-phosphate <=> D-Ribose 5-phosphate + D-Xylulose 5-phosphate (R01641, EC 2.2.1.1). Catalysed by transketolase: A3224_14510.
Step 4: D-Xylulose 5-phosphate <=> D-Ribulose 5-phosphate. D-Ribulose 5-phosphate <=> D-Xylulose 5-phosphate (R01529, EC 5.1.3.1). Catalysed by ribulose-phosphate 3-epimerase: A3224_02075.
Step 5: D-Ribulose 5-phosphate <=> D-Ribose 5-phosphate. D-Ribose 5-phosphate <=> D-Ribulose 5-phosphate (R01056, EC 5.3.1.6). Catalysed by ribose 5-phosphate isomerase A: A3224_14165.

Serine biosynthesis, glycerate-3P => serine (module M00020, complete in this genome):
Step 1: 3-Phospho-D-glycerate <=> 3-Phosphonooxypyruvate. 3-Phospho-D-glycerate + NAD+ <=> 3-Phosphonooxypyruvate + NADH + H+ (R01513, EC 1.1.1.95). Catalysed by D-3-phosphoglycerate dehydrogenase / 2-oxoglutarate reductase: A3224_14425.
Step 2: 3-Phosphonooxypyruvate <=> O-Phospho-L-serine. O-Phospho-L-serine + 2-Oxoglutarate <=> 3-Phosphonooxypyruvate + L-Glutamate (R04173, EC 2.6.1.52). Catalysed by phosphoserine aminotransferase: A3224_06905.
Step 3: O-Phospho-L-serine => L-Serine. O-Phospho-L-serine + H2O <=> L-Serine + Orthophosphate (R00582, EC 3.1.3.3). Catalysed by phosphoserine phosphatase: A3224_01625.

Citrate cycle, first carbon oxidation, oxaloacetate => 2-oxoglutarate (module M00010, complete in this genome):
Step 1: Oxaloacetate + Acetyl-CoA => Citrate. Citrate + CoA <=> Acetyl-CoA + H2O + Oxaloacetate (R00351, EC 2.3.3.1, 2.3.3.5). Catalysed by citrate synthase: gltA (A3224_05380); 2-methylcitrate synthase: A3224_08510.
Step 2: Citrate => Isocitrate. Citrate <=> cis-Aconitate + H2O (R01325, EC 4.2.1.3). Catalysed by aconitate hydratase: A3224_12935; aconitate hydratase 2 / 2-methylisocitrate dehydratase: A3224_08970. Then: Isocitrate <=> cis-Aconitate + H2O (R01900, EC 4.2.1.3). Catalysed by aconitate hydratase: A3224_12935; aconitate hydratase 2 / 2-methylisocitrate dehydratase: A3224_08970. Alternatively: Citrate <=> Isocitrate (R01324, EC 4.2.1.3). Catalysed by aconitate hydratase: A3224_12935; aconitate hydratase 2 / 2-methylisocitrate dehydratase: A3224_08970.
Step 3: Isocitrate => 2-Oxoglutarate. Isocitrate + NADP+ <=> Oxalosuccinate + NADPH + H+ (R01899, EC 1.1.1.42). Catalysed by isocitrate dehydrogenase: A3224_07985. Then: Oxalosuccinate <=> 2-Oxoglutarate + CO2 (R00268, EC 1.1.1.42). Catalysed by isocitrate dehydrogenase: A3224_07985. Alternatively: Isocitrate + NADP+ <=> 2-Oxoglutarate + CO2 + NADPH + H+ (R00267, EC 1.1.1.42). Catalysed by isocitrate dehydrogenase: A3224_07985.

Proline biosynthesis, glutamate => proline (module M00015, complete in this genome):
Step 1: L-Glutamate => L-Glutamyl 5-phosphate. ATP + L-Glutamate <=> ADP + L-Glutamyl 5-phosphate (R00239, EC 2.7.2.11). Catalysed by glutamate 5-kinase: A3224_02675.
Step 2: L-Glutamyl 5-phosphate => L-Glutamate 5-semialdehyde. L-Glutamate 5-semialdehyde + Orthophosphate + NADP+ <=> L-Glutamyl 5-phosphate + NADPH + H+ (R03313, EC 1.2.1.41). Catalysed by glutamate-5-semialdehyde dehydrogenase: A3224_04260.
Step 3: L-Glutamate 5-semialdehyde => (S)-1-Pyrroline-5-carboxylate. L-Glutamate 5-semialdehyde <=> (S)-1-Pyrroline-5-carboxylate + H2O (R03314). Non-enzymatic.
Step 4: (S)-1-Pyrroline-5-carboxylate => L-Proline. L-Proline + NADP+ <=> (S)-1-Pyrroline-5-carboxylate + NADPH + H+ (R01251, EC 1.5.1.2). Catalysed by pyrroline-5-carboxylate reductase: A3224_00900.

Arginine biosynthesis, ornithine => arginine (module M00844, complete in this genome):
Step 1: Carbamoyl phosphate + L-Ornithine => L-Citrulline. Carbamoyl phosphate + L-Ornithine <=> Orthophosphate + L-Citrulline (R01398, EC 2.1.3.3). Catalysed by ornithine carbamoyltransferase: A3224_05565.
Step 2: L-Citrulline + L-Aspartate => N-(L-Arginino)succinate. ATP + L-Citrulline + L-Aspartate <=> AMP + Diphosphate + N-(L-Arginino)succinate (R01954, EC 6.3.4.5). Catalysed by argininosuccinate synthase: A3224_11095.
Step 3: N-(L-Arginino)succinate => L-Arginine + Fumarate. N-(L-Arginino)succinate <=> Fumarate + L-Arginine (R01086, EC 4.3.2.1). Catalysed by argininosuccinate lyase: A3224_00870.

Cysteine biosynthesis, serine => cysteine (module M00021, complete in this genome):
Step 1: L-Serine => O-Acetyl-L-serine. L-Serine + Acetyl-CoA <=> O-Acetyl-L-serine + CoA (R00586, EC 2.3.1.30). Catalysed by serine O-acetyltransferase: A3224_01520, A3224_04200.
Step 2: O-Acetyl-L-serine + Hydrogen sulfide => L-Cysteine. O-Acetyl-L-serine + Hydrogen sulfide <=> L-Cysteine + Acetate (R00897, EC 2.5.1.47). Catalysed by cysteine synthase: A3224_15195.

Methionine biosynthesis, aspartate => homoserine => methionine (module M00017, partly present):
Step 1: L-Aspartate => 4-Phospho-L-aspartate. Reaction R00480 (A3224_09995, A3224_12435), as in step 1 of module M00016.
Step 2: 4-Phospho-L-aspartate => L-Aspartate 4-semialdehyde. Reaction R02291 (A3224_05675, A3224_05680), as in step 2 of module M00016.
Step 3: L-Aspartate 4-semialdehyde => L-Homoserine. L-Homoserine + NAD+ <=> L-Aspartate 4-semialdehyde + NADH + H+ (R01773, EC 1.1.1.3). Catalysed by homoserine dehydrogenase: A3224_06265. Alternatively: L-Homoserine + NADP+ <=> L-Aspartate 4-semialdehyde + NADPH + H+ (R01775, EC 1.1.1.3). Catalysed by homoserine dehydrogenase: A3224_06265.
Step 4: L-Homoserine => O-Succinyl-L-homoserine. Succinyl-CoA + L-Homoserine <=> CoA + O-Succinyl-L-homoserine (R01777, EC 2.3.1.46). Catalysed by homoserine O-acetyltransferase/O-succinyltransferase: metX (A3224_00915).
Step 5: O-Succinyl-L-homoserine => L-Cystathionine. Reaction R03260. No gene is listed for this step.
Step 6: From the product of step 3: L-Homoserine => O-Phospho-L-homoserine. Reaction R01771. No gene is listed for this step.
Step 7: O-Phospho-L-homoserine => L-Cystathionine. Reaction R13363. No gene is listed for this step.
Step 8: L-Cystathionine => L-Homocysteine. Reaction R01286. No gene is listed for this step.
Step 9: L-Homocysteine => L-Methionine. 5-Methyltetrahydrofolate + L-Homocysteine <=> Tetrahydrofolate + L-Methionine (R00946, EC 2.1.1.13). Catalysed by 5-methyltetrahydrofolate--homocysteine methyltransferase: A3224_07545. Alternatively: 5-Methyltetrahydropteroyltri-L-glutamate + L-Homocysteine <=> Tetrahydropteroyltri-L-glutamate + L-Methionine (R04405, EC 2.1.1.14). Catalysed by 5-methyltetrahydropteroyltriglutamate--homocysteine methyltransferase: A3224_11570.

Isoleucine biosynthesis, pyruvate => 2-oxobutanoate (module M00535, partly present):
Step 1: Pyruvate => (R)-2-Methylmalate. Reaction R07399. No gene is listed for this step.
Step 2: (R)-2-Methylmalate => 2-Methylmaleate. (R)-2-Methylmalate <=> 2-Methylmaleate + H2O (R03896, EC 4.2.1.35). Catalysed by 3-isopropylmalate/(R)-2-methylmalate dehydratase large subunit: A3224_05660; 3-isopropylmalate/(R)-2-methylmalate dehydratase small subunit: A3224_05665.
Step 3: 2-Methylmaleate => D-erythro-3-Methylmalate. 2-Methylmaleate + H2O <=> D-erythro-3-Methylmalate (R03898, EC 4.2.1.35). Catalysed by 3-isopropylmalate/(R)-2-methylmalate dehydratase large subunit: A3224_05660; 3-isopropylmalate/(R)-2-methylmalate dehydratase small subunit: A3224_05665.
Step 4: D-erythro-3-Methylmalate => 2-Oxobutanoate. 2-Oxobutanoate + CO2 + NADH + H+ <=> D-erythro-3-Methylmalate + NAD+ (R00994, EC 1.1.1.85). Catalysed by 3-isopropylmalate dehydrogenase: A3224_05670.

Tyrosine biosynthesis, chorismate => arogenate => tyrosine (module M00040, partly present):
Step 1: Chorismate <=> Prephenate (R01715, EC 5.4.99.5). Catalysed by chorismate mutase / prephenate dehydratase: A3224_06910.
Step 2: Prephenate => L-Arogenate. Reaction R01731. No gene is listed for this step.
Step 3: L-Arogenate => L-Tyrosine. L-Arogenate + NAD+ <=> L-Tyrosine + CO2 + NADH + H+ (R00732, EC 1.3.1.43). Catalysed by cyclohexadieny/prephenate dehydrogenase / 3-phosphoshikimate 1-carboxyvinyltransferase: A3224_06915.

Formaldehyde assimilation, ribulose monophosphate pathway (module M00345, partly present):
Step 1: D-Ribulose 5-phosphate + Formaldehyde <=> D-arabino-Hex-3-ulose 6-phosphate. Reaction R05338. No gene is listed for this step.
Step 2: D-arabino-Hex-3-ulose 6-phosphate <=> D-Fructose 6-phosphate. Reaction R05339. No gene is listed for this step.
Step 3: D-Fructose 6-phosphate <=> D-Fructose 1,6-bisphosphate. ATP + D-Fructose 6-phosphate <=> ADP + D-Fructose 1,6-bisphosphate (R00756, EC 2.7.1.11). Catalysed by ATP-dependent phosphofructokinase / diphosphate-dependent phosphofructokinase: A3224_04225.
Step 4: D-Fructose 1,6-bisphosphate <=> D-Glyceraldehyde 3-phosphate. D-Fructose 1,6-bisphosphate <=> Glycerone phosphate + D-Glyceraldehyde 3-phosphate (R01068, EC 4.1.2.13). Catalysed by fructose-bisphosphate aldolase, class I: A3224_10020; fructose-bisphosphate aldolase, class II: A3224_14440; fructose-bisphosphate aldolase, class I: A3224_01565.

Further reactions:
  N-Acetyl-L-citrulline => L-Citrulline. N-Acetyl-L-citrulline + H2O <=> Acetate + L-Citrulline (R09107, EC 3.5.1.16). Catalysed by acetylornithine deacetylase: A3224_13975.
  L-Threonine => 2-Oxobutanoate. L-Threonine <=> 2-Oxobutanoate + Ammonia (R00996, EC 4.3.1.19). Catalysed by threonine dehydratase: A3224_11000, A3224_14160.
  L-Methionine => S-Adenosyl-L-methionine. Orthophosphate + Diphosphate + S-Adenosyl-L-methionine <=> ATP + L-Methionine + H2O (R00177, EC 2.5.1.6). Catalysed by S-adenosylmethionine synthetase: A3224_14520.
  O-Phospho-L-homoserine => L-Threonine. O-Phospho-L-homoserine + H2O <=> L-Threonine + Orthophosphate (R01466, EC 4.2.3.1). Catalysed by threonine synthase: A3224_06270.
  Prephenate => Phenylpyruvate. Prephenate <=> Phenylpyruvate + H2O + CO2 (R01373, EC 4.2.1.51). Catalysed by chorismate mutase / prephenate dehydratase: A3224_06910.
  Phenylpyruvate => L-Phenylalanine. L-Phenylalanine + 2-Oxoglutarate <=> Phenylpyruvate + L-Glutamate (R00694, EC 2.6.1.1, 2.6.1.9). Catalysed by aspartate aminotransferase: A3224_07140; histidinol-phosphate aminotransferase: A3224_12495.
  Prephenate => 3-(4-Hydroxyphenyl)pyruvate. Prephenate + NAD+ <=> 3-(4-Hydroxyphenyl)pyruvate + CO2 + NADH + H+ (R01728, EC 1.3.1.12). Catalysed by cyclohexadieny/prephenate dehydrogenase / 3-phosphoshikimate 1-carboxyvinyltransferase: A3224_06915.
  3-(4-Hydroxyphenyl)pyruvate => L-Tyrosine. L-Tyrosine + 2-Oxoglutarate <=> 3-(4-Hydroxyphenyl)pyruvate + L-Glutamate (R00734, EC 2.6.1.1, 2.6.1.9). Catalysed by aspartate aminotransferase: A3224_07140; histidinol-phosphate aminotransferase: A3224_12495.
  L-Arogenate => L-Phenylalanine. L-Arogenate <=> L-Phenylalanine + H2O + CO2 (R00691, EC 4.2.1.51). Catalysed by chorismate mutase / prephenate dehydratase: A3224_06910.
  D-Ribose 5-phosphate => 5-Phospho-alpha-D-ribose 1-diphosphate. ATP + D-Ribose 5-phosphate <=> AMP + 5-Phospho-alpha-D-ribose 1-diphosphate (R01049, EC 2.7.6.1). Catalysed by ribose-phosphate pyrophosphokinase: A3224_00320, A3224_04855.
  L-Aspartate 4-semialdehyde => L-2,4-Diaminobutanoate. L-Glutamate + L-Aspartate 4-semialdehyde <=> 2-Oxoglutarate + L-2,4-Diaminobutanoate (R06977, EC 2.6.1.76). Catalysed by diaminobutyrate-2-oxoglutarate transaminase: A3224_12445.
  3-Methyl-2-oxobutanoic acid => alpha-Isopropylmalate. alpha-Isopropylmalate + CoA <=> Acetyl-CoA + 3-Methyl-2-oxobutanoic acid + H2O (R01213, EC 2.3.3.13). Catalysed by 2-isopropylmalate synthase: A3224_02875.
  alpha-Isopropylmalate => (2R,3S)-3-Isopropylmalate. (2R,3S)-3-Isopropylmalate <=> alpha-Isopropylmalate (R10170, EC 4.2.1.33). Catalysed by 3-isopropylmalate/(R)-2-methylmalate dehydratase large subunit: A3224_05660; 3-isopropylmalate/(R)-2-methylmalate dehydratase small subunit: A3224_05665.
  (2R,3S)-3-Isopropylmalate => 4-Methyl-2-oxopentanoate. (2R,3S)-3-Isopropylmalate + NAD+ <=> 4-Methyl-2-oxopentanoate + CO2 + NADH + H+ (R10052, EC 1.1.1.85). Catalysed by 3-isopropylmalate dehydrogenase: A3224_05670.
  L-Aspartate <=> Oxaloacetate. L-Aspartate + 2-Oxoglutarate <=> Oxaloacetate + L-Glutamate (R00355, EC 2.6.1.1). Catalysed by aspartate aminotransferase: A3224_07140.
  L-Glutamate => L-Glutamine. ATP + L-Glutamate + Ammonia <=> ADP + Orthophosphate + L-Glutamine (R00253, EC 6.3.1.2). Catalysed by glutamine synthetase: A3224_06790, A3224_07855, glnA (A3224_15295).
  L-Glutamine => L-Glutamate. 2 L-Glutamate + NADP+ <=> L-Glutamine + 2-Oxoglutarate + NADPH + H+ (R00114, EC 1.4.1.13). Catalysed by glutamate synthase (NADPH) large chain: gltB (A3224_01085); glutamate synthase (NADPH) small chain: A3224_01090.
  Glycine <=> L-Serine. 5,10-Methylenetetrahydrofolate + Glycine + H2O <=> Tetrahydrofolate + L-Serine (R00945, EC 2.1.2.1). Catalysed by glycine hydroxymethyltransferase: glyA (A3224_12650).
  L-Serine => Pyruvate. L-Serine <=> Pyruvate + Ammonia (R00220, EC 4.3.1.17, 4.3.1.19). Catalysed by L-serine dehydratase: A3224_07365; threonine dehydratase: A3224_11000, A3224_14160.
  2-Oxoglutarate <=> L-Glutamate. L-Alanine + 2-Oxoglutarate <=> Pyruvate + L-Glutamate (R00258, EC 2.6.1.2). Catalysed by alanine-synthesizing transaminase: A3224_09570.
  (S)-1-Pyrroline-5-carboxylate => L-Proline. L-Proline + NAD+ <=> (S)-1-Pyrroline-5-carboxylate + NADH + H+ (R01248, EC 1.5.1.2). Catalysed by pyrroline-5-carboxylate reductase: A3224_00900.
  O-Phospho-L-serine => L-Cysteine. O-Phospho-L-serine + Hydrogen sulfide <=> L-Cysteine + Orthophosphate (R07274, EC 2.5.1.47). Catalysed by cysteine synthase: A3224_15195.
  L-Phenylalanine => L-Tyrosine. Tetrahydrobiopterin + L-Phenylalanine + Oxygen <=> Dihydrobiopterin + L-Tyrosine + H2O (R01795, EC 1.14.16.1). Catalysed by phenylalanine-4-hydroxylase: phhA (A3224_07465).
  O-Acetyl-L-serine => S-Sulfo-L-cysteine. O-Acetyl-L-serine + Thiosulfate <=> S-Sulfo-L-cysteine + Acetate (R03132, EC 2.5.1.144). Catalysed by S-sulfo-L-cysteine synthase (O-acetyl-L-serine-dependent): A3224_06465.
  L-Histidinol => L-Histidine. L-Histidinol + 2 NAD+ + H2O <=> L-Histidine + 2 NADH + 2 H+ (R01158, EC 1.1.1.23). Catalysed by histidinol dehydrogenase: A3224_05070.
  L-Leucine <=> 4-Methyl-2-oxopentanoate. L-Leucine + 2-Oxoglutarate <=> 4-Methyl-2-oxopentanoate + L-Glutamate (R01090, EC 2.6.1.42). Catalysed by branched-chain amino acid aminotransferase: A3224_03070, A3224_13935.

Modules complete in this genome:
  Valine/isoleucine biosynthesis, pyruvate => valine / 2-oxobutanoate => isoleucine (M00019)
  Serine biosynthesis, glycerate-3P => serine (M00020)
  Cysteine biosynthesis, serine => cysteine (M00021)
  Shikimate pathway, phosphoenolpyruvate + erythrose-4P => chorismate (M00022)
  Tryptophan biosynthesis, chorismate => tryptophan (M00023)
  Histidine biosynthesis, PRPP => histidine (M00026)
  Ornithine biosynthesis, glutamate => ornithine (M00028)
  Ectoine biosynthesis, aspartate => ectoine (M00033)
  Citrate cycle, first carbon oxidation, oxaloacetate => 2-oxoglutarate (M00010)
  Glycolysis, core module involving three-carbon compounds (M00002)
  PRPP biosynthesis, ribose-5P => PRPP (M00005)
  Pentose phosphate pathway, non-oxidative phase, fructose-6P => ribose-5P (M00007)
  Proline biosynthesis, glutamate => proline (M00015)
  Lysine biosynthesis, succinyl-DAP pathway, aspartate => lysine (M00016)
  Isoleucine biosynthesis, threonine => 2-oxobutanoate => isoleucine (M00570)
  Leucine biosynthesis, 2-oxoisovalerate => 2-oxoisocaproate (M00432)
  Arginine biosynthesis, ornithine => arginine (M00844)
